One subsystem of AGORA2 Enterococcus faecalis ERV103, a genome-scale metabolic model of Enterococcus faecalis ERV103, version 2.01: 11 reactions and 13 genes.

reaction | equation | compartment | EC | gene rule | PMID
geranylgeranyltranstransferase | 2-trans,6-trans,10-trans-geranylgeranyl diphosphate(3-) + Isopentenyl diphosphate → all-trans-Pentaprenyl diphosphate + Diphosphate | cytosol | 2.5.1.81 | (HMPREF1328_RS14660 or HMPREF1328_RS10795) or HMPREF1328_RS10790 | -
trans-pentaprenyltranstransferase | Isopentenyl diphosphate + all-trans-Pentaprenyl diphosphate → all-trans-Hexaprenyl diphosphate + Diphosphate | cytosol | 2.5.1.90 | (HMPREF1328_RS10795 or HMPREF1328_RS14660) or HMPREF1328_RS10790 | -
trans-hexaprenyltranstransferase | all-trans-Hexaprenyl diphosphate + Isopentenyl diphosphate → all-trans-Heptaprenyl diphosphate + Diphosphate | cytosol | 2.5.1.30 | (HMPREF1328_RS14660 or HMPREF1328_RS10795) and HMPREF1328_RS10790 | -
all-trans-Heptaprenyltransferase | all-trans-Heptaprenyl diphosphate + Isopentenyl diphosphate → all-trans-Octaprenyl diphosphate + Diphosphate | cytosol | 2.5.1.90 | - | -
dimethylallyl-diphosphate:leachianone-G 2-dimethylallyltransferase | Dimethylallyl diphosphate + Leachianone G ⇌ Diphosphate + Sophoraflavanone G | cytosol | - | HMPREF1328_RS14440 | -
2-C-methyl-D-erythritol 4-phosphate cytidylyltransferase | 2-C-methyl-D-erythritol 4-phosphate + CTP + proton → 4-(cytidine 5-diphospho)-2-C-methyl-D-erythritol + Diphosphate | cytosol | 2.7.7.60 | WP_002380521.1 or HMPREF1328_RS14390 or WP_002379609.1 | -
4-(cytidine 5-diphospho)-2-C-methyl-D-erythritol kinase | 4-(cytidine 5-diphospho)-2-C-methyl-D-erythritol + ATP → 2-phospho-4-(cytidine 5-diphospho)-2-C-methyl-D-erythritol + ADP + proton | cytosol | 2.7.1.148 | HMPREF1328_RS16585 | -
2-C-methyl-D-erythritol 2,4-cyclodiphosphate synthase | 2-phospho-4-(cytidine 5-diphospho)-2-C-methyl-D-erythritol → 2-C-methyl-D-erythritol 2,4-cyclodiphosphate + CMP | cytosol | 4.6.1.12 | HMPREF1328_RS16540 or WP_002367570.1 | -
dimethylallyl-diphosphate:naringenin 8-dimethylallyltransferase | Dimethylallyl diphosphate + Naringenin ⇌ Flavaprenin + Diphosphate | cytosol | - | HMPREF1328_RS10765 or WP_002383158.1 | -
S-prenyl-L-cysteine:oxygen oxidoreductase | Water + O2 + Prenyl-L-cysteine → L-cysteine + Hydrogen peroxide + Prenal | cytosol | - | WP_002357448.1 | -
prenyl transferase | Farnesyl diphosphate + 4 Isopentenyl diphosphate → all-trans-Heptaprenyl diphosphate + 4 Diphosphate | cytosol | 2.5.1.30 | - | -

Subsystem: Terpenoid backbone biosynthesis